# Metabolic pathways - Mangrovibacter phragmitis (part 9 of 10)
KEGG pathway mphg01100
Organism: Mangrovibacter phragmitis (Prokaryotes > Bacteria > Enterobacteria > Mangrovibacter)
Projected from a reference pathway through KEGG orthologs, so not all of it need apply to this organism.

Further reactions:
Pyridoxal phosphate <=> Pyridoxamine phosphate. Pyridoxamine phosphate + H2O + Oxygen <=> Pyridoxal phosphate + Ammonia + Hydrogen peroxide (R00277, EC 1.4.3.5). Catalysed by pyridoxamine 5'-phosphate oxidase: pdxH.
Pyridoxamine phosphate <=> Pyridoxamine. ATP + Pyridoxamine <=> ADP + Pyridoxamine phosphate (R02493, EC 2.7.1.35). Catalysed by pyridoxine kinase: pdxY.
D-Gluconic acid <=> D-Glucono-1,5-lactone. D-Glucono-1,5-lactone + H2O <=> D-Gluconic acid (R01519, EC 3.1.1.17). Catalysed by gluconolactonase: MPHASIOC01_000132.
D-Glucono-1,5-lactone <=> D-Glucose. D-Glucose + Ubiquinone <=> D-Glucono-1,5-lactone + Ubiquinol (R06620, EC 1.1.5.2). Catalysed by quinoprotein glucose dehydrogenase: MPHASIOC01_004482.
D-Gluconic acid <=> 6-Phospho-D-gluconate. ATP + D-Gluconic acid <=> ADP + 6-Phospho-D-gluconate (R01737, EC 2.7.1.12). Catalysed by gluconokinase: gntK (MPHASIOC01_000382), MPHASIOC01_004713.
2-Dehydro-3-deoxy-D-gluconate <=> (4S)-4,6-Dihydroxy-2,5-dioxohexanoate. 2-Dehydro-3-deoxy-D-gluconate + NAD+ <=> (4S)-4,6-Dihydroxy-2,5-dioxohexanoate + NADH + H+ (R01542, EC 1.1.1.127). Catalysed by 2-dehydro-3-deoxy-D-gluconate 5-dehydrogenase: kduD (MPHASIOC01_001021), kduD (MPHASIOC01_003260).
O-Phospho-L-serine <=> L-Cysteine. O-Phospho-L-serine + Hydrogen sulfide <=> L-Cysteine + Orthophosphate (R07274, EC 2.5.1.47). Catalysed by cysteine synthase: MPHASIOC01_004165.
Thiamine <=> 5-(2-Hydroxyethyl)-4-methylthiazole + 4-Amino-5-hydroxymethyl-2-methylpyrimidine. Thiamine + H2O <=> 4-Amino-5-hydroxymethyl-2-methylpyrimidine + 5-(2-Hydroxyethyl)-4-methylthiazole + H+ (R02133, EC 3.5.99.2). Catalysed by thiaminase (transcriptional activator TenA): MPHASIOC01_004732.
Thiamine <=> Thiamin monophosphate. ATP + Thiamine <=> ADP + Thiamin monophosphate (R02134, EC 2.7.1.89). Catalysed by thiamine kinase: thiK (MPHASIOC01_000853).
4-Amino-5-aminomethyl-2-methylpyrimidine <=> 4-Amino-5-hydroxymethyl-2-methylpyrimidine. 4-Amino-5-aminomethyl-2-methylpyrimidine + H2O <=> 4-Amino-5-hydroxymethyl-2-methylpyrimidine + Ammonia (R09993, EC 3.5.99.2). Catalysed by thiaminase (transcriptional activator TenA): MPHASIOC01_004732.
Thymine <=> Thymidine. Thymidine + Orthophosphate <=> Thymine + 2-Deoxy-D-ribose 1-phosphate (R01570, EC 2.4.2.2, 2.4.2.4). Catalysed by thymidine phosphorylase: deoA (MPHASIOC01_004599); purine/pyrimidine-nucleoside phosphorylase: ppnP.
Thymidine <=> dTMP. ATP + Thymidine <=> ADP + dTMP (R01567, EC 2.7.1.21). Catalysed by thymidine kinase: tdk (MPHASIOC01_001417).
dTTP <=> dTMP. dTTP + H2O <=> dTMP + Diphosphate (R11323, EC 3.6.1.9, 3.6.1.-). Catalysed by nucleoside triphosphate diphosphatase: mazG; nucleoside triphosphate pyrophosphatase: MPHASIOC01_003733.
dTMP <=> Thymine. dTMP + H2O <=> Thymine + 2-Deoxy-D-ribose 1-phosphate (R12956, EC 3.2.2.10). Catalysed by pyrimidine/purine-5'-nucleotide nucleosidase: ppnN.
Thymidine <=> dTMP. dTMP + H2O <=> Thymidine + Orthophosphate (R01569, EC 3.1.3.5, 3.1.3.89, 3.1.3.-). Catalysed by 5'-nucleotidase: MPHASIOC01_003914; 5'/3'-nucleotidase: surE; 5'-nucleotidase: MPHASIOC01_002554; 5'-deoxynucleotidase: yfbR; pyrimidine 5'-nucleotidase: yjjG.
7,8-Diaminononanoate <=> 8-Amino-7-(carboxyamino)nonanoate. 7,8-Diaminononanoate + CO2 <=> 8-Amino-7-(carboxyamino)nonanoate (R12933, EC 6.3.3.3). Catalysed by dethiobiotin synthetase: bioD.
3-Hydroxypimeloyl-CoA <=> 3-Oxopimeloyl-CoA. 3-Hydroxypimeloyl-CoA + NAD+ <=> 3-Oxopimeloyl-CoA + NADH + H+ (R05305, EC 1.1.1.35). Catalysed by 3-hydroxyacyl-CoA dehydrogenase / enoyl-CoA hydratase / 3-hydroxybutyryl-CoA epimerase: fadJ; 3-hydroxyacyl-CoA dehydrogenase / enoyl-CoA hydratase / 3-hydroxybutyryl-CoA epimerase / enoyl-CoA isomerase: fadB.
3-Oxopimeloyl-CoA <=> Glutaryl-CoA. 3-Oxopimeloyl-CoA + CoA <=> Glutaryl-CoA + Acetyl-CoA (R05586, EC 2.3.1.16). Catalysed by acetyl-CoA acyltransferase: fadI, fadA.
Biotin <=> Biotinyl-5'-AMP. ATP + Biotin <=> Diphosphate + Biotinyl-5'-AMP (R01074, EC 6.3.4.15). Catalysed by BirA family transcriptional regulator, biotin operon repressor / biotin---[acetyl-CoA-carboxylase] ligase: birA (MPHASIOC01_005193).
Biotinyl-5'-AMP <=> Holo-[carboxylase]. Biotinyl-5'-AMP + Apo-[carboxylase] <=> AMP + Holo-[carboxylase] (R05145, EC 6.3.4.15). Catalysed by BirA family transcriptional regulator, biotin operon repressor / biotin---[acetyl-CoA-carboxylase] ligase: birA.
(S)-Allantoin <=> (R)(-)-Allantoin (R03925, EC 5.1.99.3). Catalysed by allantoin racemase: MPHASIOC01_004401.
Urea <=> Urea-1-carboxylate. ATP + Urea + HCO3- <=> ADP + Orthophosphate + Urea-1-carboxylate (R00774, EC 6.3.4.6). Catalysed by urea/guanidine carboxylase: uca (MPHASIOC01_001182), uca (MPHASIOC01_004267).
Urea-1-carboxylate <=> CO2. Urea-1-carboxylate + H2O <=> 2 CO2 + 2 Ammonia (R00005, EC 3.5.1.54). Catalysed by allophanate hydrolase: atzF (MPHASIOC01_001181).
HCO3- <=> CO2. HCO3- + H+ <=> CO2 + H2O (R10092, EC 4.2.1.1). Catalysed by carbonic anhydrase: can (MPHASIOC01_004480).
(S)-Ureidoglycine <=> Glycine. (S)-Ureidoglycine + Glyoxylate <=> Glycine + Oxalureate (R10908, EC 2.6.1.112). Catalysed by (S)-ureidoglycine---glyoxylate transaminase: MPHASIOC01_004394.
Starch <=> Dextrin. Starch <=> Dextrin + Maltose (R02112, EC 3.2.1.1). Catalysed by alpha-amylase: MPHASIOC01_000238.
Maltodextrin <=> Maltose. Maltodextrin + H2O <=> Maltose (R11262, EC 3.2.1.1). Catalysed by alpha-amylase: MPHASIOC01_000238.
Maltose <=> D-Glucose. Maltose + H2O <=> 2 D-Glucose (R00028, EC 3.2.1.20). Catalysed by alpha-glucosidase: MPHASIOC01_000521, malZ.
Maltose <=> D-Glucose. Amylose + n D-Glucose <=> n Maltose (R05196, EC 2.4.1.25). Catalysed by 4-alpha-glucanotransferase: malQ.
Tetrahydrobiopterin <=> 7,8-Dihydrobiopterin. Tetrahydrobiopterin + NADP+ <=> 7,8-Dihydrobiopterin + NADPH + H+ (R11765, EC 1.5.1.3). Catalysed by dihydrofolate reductase: folA.
O-Acetyl-L-serine <=> S-Sulfo-L-cysteine. O-Acetyl-L-serine + Thiosulfate <=> S-Sulfo-L-cysteine + Acetate (R03132, EC 2.5.1.144). Catalysed by S-sulfo-L-cysteine synthase (O-acetyl-L-serine-dependent): cysM (MPHASIOC01_002730).
Naringenin <=> Naringenin 7-O-beta-D-glucoside. Naringenin 7-O-beta-D-glucoside + H2O <=> Naringenin + beta-D-Glucose (R13081, EC 3.2.1.21). Catalysed by beta-glucosidase: MPHASIOC01_001062, bglX.
Tyramine <=> 4-Hydroxyphenylacetaldehyde. Tyramine + H2O + Oxygen <=> 4-Hydroxyphenylacetaldehyde + Ammonia + Hydrogen peroxide (R02382, EC 1.4.3.-). Catalysed by tyramine oxidase subunit B: MPHASIOC01_002104.
(S)-4-Hydroxymandelonitrile <=> Dhurrin. Dhurrin + H2O <=> (S)-4-Hydroxymandelonitrile + beta-D-Glucose (R10035, EC 3.2.1.21). Catalysed by beta-glucosidase: MPHASIOC01_001062, bglX.
3-Dehydrosphinganine <=> Oxidized ceramide. 3-Dehydrosphinganine + Acyl-CoA <=> Oxidized ceramide + CoA (R13552, EC 2.3.1.-). Catalysed by bacterial ceramide synthase: MPHASIOC01_002470.
Reduced FMN <=> Prenylated FMNH2. Dimethylallyl phosphate + Reduced FMN <=> Prenylated FMNH2 + Orthophosphate (R11225, EC 2.5.1.129). Catalysed by flavin prenyltransferase: MPHASIOC01_005425.
L-Ribulose 5-phosphate <=> L-Ribulose. ATP + L-Ribulose <=> ADP + L-Ribulose 5-phosphate (R02439, EC 2.7.1.16). Catalysed by L-ribulokinase: araB.
S-(Hydroxymethyl)glutathione <=> S-Formylglutathione. S-(Hydroxymethyl)glutathione + NAD+ <=> S-Formylglutathione + NADH + H+ (R06983, EC 1.1.1.284). Catalysed by S-(hydroxymethyl)glutathione dehydrogenase / alcohol dehydrogenase: MPHASIOC01_000309.
S-Formylglutathione <=> Formate. S-Formylglutathione + H2O <=> Formate + Glutathione (R00527, EC 3.1.2.12). Catalysed by S-formylglutathione hydrolase: fghA (MPHASIOC01_000310).
Ureidoacrylate <=> Aminoacrylate. Ureidoacrylate + H2O <=> Aminoacrylate + Carbamate (R09980, EC 3.5.1.110). Catalysed by ureidoacrylate peracid hydrolase: rutB.
Dopamine <=> 3,4-Dihydroxyphenylacetaldehyde. Dopamine + H2O + Oxygen <=> 3,4-Dihydroxyphenylacetaldehyde + Ammonia + Hydrogen peroxide (R04300, EC 1.4.3.-). Catalysed by tyramine oxidase subunit B: MPHASIOC01_002104.
5-Oxoproline <=> L-Glutamate. ATP + 5-Oxoproline + 2 H2O <=> ADP + Orthophosphate + L-Glutamate (R00251, EC 3.5.2.9). Catalysed by 5-oxoprolinase (ATP-hydrolysing) subunit A: MPHASIOC01_002109, MPHASIOC01_002208; 5-oxoprolinase (ATP-hydrolysing) subunit B: pxpB (MPHASIOC01_003890); 5-oxoprolinase (ATP-hydrolysing) subunit C: MPHASIOC01_003889.
Propanoate <=> Propanoyl-CoA. ATP + Propanoate + CoA <=> AMP + Diphosphate + Propanoyl-CoA (R00925, EC 6.2.1.1). Catalysed by acetyl-CoA synthetase: acs.
Propanoate <=> Propanoyl phosphate. ATP + Propanoate <=> ADP + Propanoyl phosphate (R01353, EC 2.7.2.1). Catalysed by acetate kinase: ackA.
D-Tagatose 6-phosphate <=> D-Tagatose 1,6-bisphosphate. D-Tagatose 6-phosphate + ATP <=> D-Tagatose 1,6-bisphosphate + ADP (R03236, EC 2.7.1.11). Catalysed by 6-phosphofructokinase 1: MPHASIOC01_004789, pfkA; 6-phosphofructokinase 2: pfkB.
D-Tagatose 6-phosphate <=> D-Tagatose 1,6-bisphosphate. CTP + D-Tagatose 6-phosphate <=> CDP + D-Tagatose 1,6-bisphosphate (R03237, EC 2.7.1.11). Catalysed by 6-phosphofructokinase 1: MPHASIOC01_004789, pfkA; 6-phosphofructokinase 2: pfkB.
D-Tagatose 6-phosphate <=> D-Tagatose 1,6-bisphosphate. UTP + D-Tagatose 6-phosphate <=> UDP + D-Tagatose 1,6-bisphosphate (R03238, EC 2.7.1.11). Catalysed by 6-phosphofructokinase 1: MPHASIOC01_004789, pfkA; 6-phosphofructokinase 2: pfkB.
D-Tagatose 6-phosphate <=> D-Tagatose 1,6-bisphosphate. ITP + D-Tagatose 6-phosphate <=> IDP + D-Tagatose 1,6-bisphosphate (R03239, EC 2.7.1.11). Catalysed by 6-phosphofructokinase 1: MPHASIOC01_004789, pfkA; 6-phosphofructokinase 2: pfkB.
myo-Inositol 4-phosphate <=> myo-Inositol. myo-Inositol 4-phosphate + H2O <=> myo-Inositol + Orthophosphate (R01186, EC 3.1.3.25). Catalysed by myo-inositol-1(or 4)-monophosphatase: suhB, MPHASIOC01_003458.
Glycerone <=> Glycerone phosphate. Phosphoenolpyruvate + Glycerone <=> Pyruvate + Glycerone phosphate (R01012, EC 2.7.1.121). Catalysed by phosphoenolpyruvate---glycerone phosphotransferase subunit DhaK: dhaK (MPHASIOC01_001824), dhaK (MPHASIOC01_001853), dhaK (MPHASIOC01_004250); phosphoenolpyruvate---glycerone phosphotransferase subunit DhaL: dhaL (MPHASIOC01_001825), dhaL (MPHASIOC01_001852), dhaL (MPHASIOC01_004251); phosphoenolpyruvate---glycerone phosphotransferase subunit DhaM: dhaM (MPHASIOC01_004252).
Glycerone <=> Glycerol. Glycerol + NAD+ <=> Glycerone + NADH + H+ (R01034, EC 1.1.1.6). Catalysed by glycerol dehydrogenase: MPHASIOC01_001823, MPHASIOC01_001854, MPHASIOC01_004249, MPHASIOC01_005298.
Agmatine <=> N-Carbamoylputrescine. Agmatine + H2O <=> N-Carbamoylputrescine + Ammonia (R01416, EC 3.5.3.12). Catalysed by agmatine deiminase: aguA (MPHASIOC01_002569).
N-Carbamoylputrescine <=> Putrescine. N-Carbamoylputrescine + H2O <=> Putrescine + CO2 + Ammonia (R01152, EC 3.5.1.53). Catalysed by N-carbamoylputrescine amidase: aguB (MPHASIOC01_002570).
4-Aminobutyraldehyde <=> 4-Aminobutanoate. 4-Aminobutyraldehyde + NAD+ + H2O <=> 4-Aminobutanoate + NADH + H+ (R02549, EC 1.2.1.19). Catalysed by aminobutyraldehyde dehydrogenase: patD.
Putrescine <=> N-Acetylputrescine. Acetyl-CoA + Putrescine <=> CoA + N-Acetylputrescine (R01154, EC 2.3.1.57). Catalysed by diamine N-acetyltransferase: speG (MPHASIOC01_001151).
Putrescine <=> 4-Aminobutyraldehyde. Putrescine + 2-Oxoglutarate <=> 4-Aminobutyraldehyde + L-Glutamate (R01155, EC 2.6.1.82). Catalysed by putrescine aminotransferase: ygjG.
3,4-Dihydroxymandelaldehyde <=> 3,4-Dihydroxyphenylethyleneglycol. 3,4-Dihydroxyphenylethyleneglycol + NAD+ <=> 3,4-Dihydroxymandelaldehyde + NADH + H+ (R04880, EC 1.1.1.1). Catalysed by S-(hydroxymethyl)glutathione dehydrogenase / alcohol dehydrogenase: MPHASIOC01_000309; acetaldehyde dehydrogenase / alcohol dehydrogenase: adhE; alcohol dehydrogenase, propanol-preferring: adhP; alcohol dehydrogenase: fucO (MPHASIOC01_000205), MPHASIOC01_001596.
Creatinine <=> N-Methylhydantoin. Creatinine + H2O <=> N-Methylhydantoin + Ammonia (R02922, EC 3.5.4.21). Catalysed by cytosine/creatinine deaminase: MPHASIOC01_003828.
L-Glutamate 5-semialdehyde <=> L-Glutamate. L-Glutamate 5-semialdehyde + NAD+ + H2O <=> L-Glutamate + NADH + H+ (R00245, EC 1.2.1.88). Catalysed by RHH-type transcriptional regulator, proline utilization regulon repressor / proline dehydrogenase / delta 1-pyrroline-5-carboxylate dehydrogenase: putA.
3'-Phosphoadenylyl sulfate <=> Adenylyl sulfate. 3'-Phosphoadenylyl sulfate + H2O <=> Adenylyl sulfate + Orthophosphate (R00508, EC 3.1.3.7). Catalysed by 3'(2'), 5'-bisphosphate nucleotidase: cysQ (MPHASIOC01_004909).
D-Galactose <=> D-Tagatose (R13545, EC 5.3.1.4). Catalysed by L-arabinose isomerase: araA.
Lactose <=> alpha-D-Glucose + D-Galactose. Lactose + H2O <=> alpha-D-Glucose + D-Galactose (R01678, EC 3.2.1.23). Catalysed by beta-galactosidase: MPHASIOC01_004143.
Raffinose <=> Sucrose. Raffinose + H2O <=> D-Galactose + Sucrose (R01103, EC 3.2.1.22). Catalysed by alpha-galactosidase: MPHASIOC01_004763.
Raffinose <=> Melibiose. Raffinose + H2O <=> Melibiose + D-Fructose (R02410, EC 3.2.1.26). Catalysed by beta-fructofuranosidase: MPHASIOC01_000306.
Melibiose <=> D-Glucose. Melibiose + H2O <=> D-Galactose + D-Glucose (R01101, EC 3.2.1.22). Catalysed by alpha-galactosidase: MPHASIOC01_004763.
Stachyose <=> D-Gal alpha 1->6D-Gal alpha 1->6D-Glucose. Stachyose + H2O <=> D-Gal alpha 1->6D-Gal alpha 1->6D-Glucose + D-Fructose (R03635, EC 3.2.1.26). Catalysed by beta-fructofuranosidase: MPHASIOC01_000306.
D-Gal alpha 1->6D-Gal alpha 1->6D-Glucose <=> D-Galactose. D-Gal alpha 1->6D-Gal alpha 1->6D-Glucose + H2O <=> D-Galactose + Melibiose (R05549, EC 3.2.1.22). Catalysed by alpha-galactosidase: MPHASIOC01_004763.
Raffinose <=> Stachyose. Stachyose + H2O <=> Raffinose + D-Galactose (R03634, EC 3.2.1.22). Catalysed by alpha-galactosidase: MPHASIOC01_004763.
sn-Glycerol 3-phosphate <=> Glycerone phosphate. sn-Glycerol 3-phosphate + NAD+ <=> Glycerone phosphate + NADH + H+ (R00842, EC 1.1.1.94). Catalysed by glycerol-3-phosphate dehydrogenase (NAD(P)+): gpsA (MPHASIOC01_005370).
sn-Glycerol 3-phosphate <=> Glycerone phosphate. sn-Glycerol 3-phosphate + NADP+ <=> Glycerone phosphate + NADPH + H+ (R00844, EC 1.1.1.94). Catalysed by glycerol-3-phosphate dehydrogenase (NAD(P)+): gpsA.
sn-Glycerol 3-phosphate <=> Glycerol. ATP + Glycerol <=> ADP + sn-Glycerol 3-phosphate (R00847, EC 2.7.1.30). Catalysed by glycerol kinase: glpK (MPHASIOC01_005314).
sn-Glycerol 3-phosphate <=> Glycerone phosphate. sn-Glycerol 3-phosphate + FAD <=> Glycerone phosphate + FADH2 (R00848, EC 1.1.5.3). Catalysed by glycerol-3-phosphate dehydrogenase: glpD (MPHASIOC01_003866).
sn-Glycerol 3-phosphate <=> 1-Acyl-sn-glycerol 3-phosphate. Acyl phosphate + sn-Glycerol 3-phosphate <=> 1-Acyl-sn-glycerol 3-phosphate + Orthophosphate (R12241, EC 2.3.1.275). Catalysed by acyl phosphate:glycerol-3-phosphate acyltransferase: plsY (MPHASIOC01_003526).
1-Organyl-2-lyso-sn-glycero-3-phosphocholine <=> 1-Radyl-2-acyl-sn-glycero-3-phosphocholine. 1-Radyl-2-acyl-sn-glycero-3-phosphocholine + H2O <=> 1-Organyl-2-lyso-sn-glycero-3-phosphocholine + Carboxylate (R07387, EC 3.1.1.4). Catalysed by phospholipase A1/A2: pldA.
1,2-Diacyl-sn-glycerol <=> Phosphatidate. ATP + 1,2-Diacyl-sn-glycerol <=> ADP + Phosphatidate (R02240, EC 2.7.1.107). Catalysed by diacylglycerol kinase (ATP): MPHASIOC01_002469, MPHASIOC01_004680, MPHASIOC01_005120.
N-Acetyl-D-glucosamine 6-phosphate <=> D-Glucosamine 6-phosphate. N-Acetyl-D-glucosamine 6-phosphate + H2O <=> D-Glucosamine 6-phosphate + Acetate (R02059, EC 3.5.1.25). Catalysed by N-acetylglucosamine-6-phosphate deacetylase: nagA (MPHASIOC01_003912).
N-Acetyl-D-glucosamine 6-phosphate <=> N-Acetylmuramic acid 6-phosphate. (R)-Lactate + N-Acetyl-D-glucosamine 6-phosphate <=> N-Acetylmuramic acid 6-phosphate + H2O (R08555, EC 4.2.1.126). Catalysed by N-acetylmuramic acid 6-phosphate etherase: murQ (MPHASIOC01_002844).
3-(Methylthio)propanoate <=> 1,2-Dihydroxy-5-(methylthio)pent-1-en-3-one. 1,2-Dihydroxy-5-(methylthio)pent-1-en-3-one + Oxygen <=> 3-(Methylthio)propanoate + Formate + CO (R07363, EC 1.13.11.53). Catalysed by 1,2-dihydroxy-3-keto-5-methylthiopentene dioxygenase: MPHASIOC01_003965.
Phytic acid <=> Inositol 1,2,3,5,6-pentakisphosphate. Phytic acid + H2O <=> Inositol 1,2,3,5,6-pentakisphosphate + Orthophosphate (R03372, EC 3.1.3.26). Catalysed by 4-phytase / acid phosphatase: MPHASIOC01_000055.
Lactosylceramide <=> Globotriaosylceramide. H2O + Globotriaosylceramide <=> D-Galactose + Lactosylceramide (R05961, EC 3.2.1.22). Catalysed by alpha-galactosidase: MPHASIOC01_004763.
Pectate <=> D-Galacturonate. Pectate + H2O <=> D-Galacturonate + Pectate (R01982, EC 3.2.1.15). Catalysed by polygalacturonase: MPHASIOC01_003448.
Pectate <=> 4-(4-Deoxy-alpha-D-gluc-4-enuronosyl)-D-galacturonate. Pectate <=> 4-(4-Deoxy-alpha-D-gluc-4-enuronosyl)-D-galacturonate + Pectate (R02361, EC 4.2.2.2, 4.2.2.9). Catalysed by pectate lyase: MPHASIOC01_000107; pectate disaccharide-lyase: MPHASIOC01_005483.
4-(4-Deoxy-alpha-D-gluc-4-enuronosyl)-D-galacturonate <=> 5-Dehydro-4-deoxy-D-glucuronate. 4-(4-Deoxy-alpha-D-gluc-4-enuronosyl)-D-galacturonate <=> 2 5-Dehydro-4-deoxy-D-glucuronate (R04382, EC 4.2.2.6). Catalysed by oligogalacturonide lyase: MPHASIOC01_003259, MPHASIOC01_003261.
5-Dehydro-4-deoxy-D-glucuronate <=> (4S)-4,6-Dihydroxy-2,5-dioxohexanoate (R04383, EC 5.3.1.17). Catalysed by 4-deoxy-L-threo-5-hexosulose-uronate ketol-isomerase: kduI (MPHASIOC01_005142).
Digalacturonate <=> 4-Deoxy-L-threo-hex-4-enopyranuronate. Digalacturonate <=> 4-Deoxy-L-threo-hex-4-enopyranuronate + D-Galacturonate (R13198, EC 4.2.2.6). Catalysed by oligogalacturonide lyase: MPHASIOC01_003259, MPHASIOC01_003261.
4-Deoxy-L-threo-hex-4-enopyranuronate <=> 5-Dehydro-4-deoxy-D-glucuronate (R13196, EC 4.2.99.25). Catalysed by unsaturated pyranuronate lyase: MPHASIOC01_003253.
Ethanolamine <=> Acetaldehyde. Ethanolamine <=> Acetaldehyde + Ammonia (R00749, EC 4.3.1.7). Catalysed by ethanolamine ammonia-lyase large subunit: MPHASIOC01_000266; ethanolamine ammonia-lyase small subunit: eutC (MPHASIOC01_000267).
CDP-diacylglycerol <=> Phosphatidylglycerophosphate. CDP-diacylglycerol + sn-Glycerol 3-phosphate <=> CMP + Phosphatidylglycerophosphate (R01801, EC 2.7.8.5). Catalysed by CDP-diacylglycerol---glycerol-3-phosphate 3-phosphatidyltransferase: pgsA (MPHASIOC01_001605).
Phosphatidylglycerophosphate <=> Phosphatidylglycerol. Phosphatidylglycerophosphate + H2O <=> Phosphatidylglycerol + Orthophosphate (R02029, EC 3.1.3.27). Catalysed by phosphatidylglycerophosphatase A: pgpA (MPHASIOC01_002705); phosphatidylglycerophosphatase B: pgpB (MPHASIOC01_001375).
Cardiolipin <=> Phosphatidylglycerol. 2 Phosphatidylglycerol <=> Cardiolipin + Glycerol (R07390, EC 2.7.8.-). Catalysed by cardiolipin synthase A/B: clsB (MPHASIOC01_000497), cls (MPHASIOC01_001407).
D-Glucose 6-phosphate <=> D-Glucose. ATP + D-Glucose <=> ADP + D-Glucose 6-phosphate (R00299, EC 2.7.1.2). Catalysed by glucokinase: glk.
D-Glucose 6-phosphate <=> D-Fructose 6-phosphate (R00771, EC 5.3.1.9). Catalysed by glucose-6-phosphate isomerase: pgi.
D-Ornithine <=> 5-Amino-2-oxopentanoic acid. D-Ornithine + 2-Oxo acid <=> 5-Amino-2-oxopentanoic acid + D-Amino acid (R02459, EC 2.6.1.21). Catalysed by D-alanine transaminase: MPHASIOC01_002084.
Lactosylceramide <=> Glucosylceramide. Lactosylceramide + H2O <=> Glucosylceramide + D-Galactose (R03355, EC 3.2.1.23). Catalysed by beta-galactosidase: MPHASIOC01_004143.
Glutathione <=> Cys-Gly. Glutathione + H2O <=> Cys-Gly + L-Glutamate (R00494, EC 3.4.19.13). Catalysed by gamma-glutamyltranspeptidase / glutathione hydrolase: ggt (MPHASIOC01_003451).
Cys-Gly <=> Glycine + L-Cysteine. Cys-Gly + H2O <=> L-Cysteine + Glycine (R00899, EC 3.4.11.1, 3.4.11.2, 3.4.11.23, 3.4.13.-). Catalysed by leucyl aminopeptidase: pepA (MPHASIOC01_004848); aminopeptidase N: pepN (MPHASIOC01_000615); dipeptidase D: pepD (MPHASIOC01_004377); PepB aminopeptidase: pepB (MPHASIOC01_002820).
Glutathione <=> (5-L-Glutamyl)-L-amino acid. Glutathione + L-Amino acid <=> Cys-Gly + (5-L-Glutamyl)-L-amino acid (R01262, EC 2.3.2.2). Catalysed by gamma-glutamyltranspeptidase / glutathione hydrolase: ggt.
Glutathione <=> R-S-Glutathione. RX + Glutathione <=> Halide + R-S-Glutathione (R03522, EC 2.5.1.18). Catalysed by glutathione S-transferase: MPHASIOC01_000533, gstA (MPHASIOC01_001105), MPHASIOC01_001175, yfcF (MPHASIOC01_002629), MPHASIOC01_005081.
R-S-Glutathione <=> R-S-Cysteinylglycine. R-S-Glutathione + H2O <=> R-S-Cysteinylglycine + L-Glutamate (R03916, EC 2.3.2.2). Catalysed by gamma-glutamyltranspeptidase / glutathione hydrolase: ggt.
R-S-Cysteinylglycine <=> S-Substituted L-cysteine. R-S-Cysteinylglycine + H2O <=> S-Substituted L-cysteine + Glycine (R04951, EC 3.4.11.1, 3.4.11.2, 3.4.11.23, 3.4.13.-). Catalysed by leucyl aminopeptidase: pepA; aminopeptidase N: pepN; dipeptidase D: pepD; PepB aminopeptidase: pepB.
Glutathione disulfide <=> Glutathione. 2 Glutathione + NADP+ <=> Glutathione disulfide + NADPH + H+ (R00115, EC 1.8.1.7). Catalysed by glutathione reductase (NADPH): gorA (MPHASIOC01_000311).
Glutathione <=> 5-Oxoproline + Cys-Gly. Glutathione <=> Cys-Gly + 5-Oxoproline (R11861, EC 4.3.2.7). Catalysed by glutathione-specific gamma-glutamylcyclotransferase: MPHASIOC01_001437.
Glutathione disulfide <=> Glutathione. Hydrogen peroxide + 2 Glutathione <=> Glutathione disulfide + 2 H2O (R00274, EC 1.11.1.9). Catalysed by glutathione peroxidase: MPHASIOC01_001053, MPHASIOC01_002185.
Tetrathionate <=> Thiosulfate. Tetrathionate + 2 e- <=> 2 Thiosulfate (R10150). Catalysed by tetrathionate reductase subunit A: ttrA (MPHASIOC01_003368); tetrathionate reductase subunit B: ttrB (MPHASIOC01_003366); tetrathionate reductase subunit C: ttrC (MPHASIOC01_003367).
Nitroalkane <=> Nitrite. Ethylnitronate + Oxygen + Reduced FMN <=> Acetaldehyde + Nitrite + FMN + H2O (R00025, EC 1.13.12.16). Catalysed by nitronate monooxygenase: MPHASIOC01_000780.
Peptide <=> L-Proline. Peptide + H2O <=> L-Proline + Peptide (R00135, EC 3.4.11.5). Catalysed by proline iminopeptidase: MPHASIOC01_004723.
4-Hydroxy-2-oxoglutarate <=> Glyoxylate. 4-Hydroxy-2-oxoglutarate <=> Pyruvate + Glyoxylate (R00470, EC 4.1.3.42). Catalysed by 2-dehydro-3-deoxyphosphogluconate aldolase / (4S)-4-hydroxy-2-oxoglutarate aldolase: MPHASIOC01_001535.
L-Asparagine <=> L-Aspartate. L-Asparagine + H2O <=> L-Aspartate + Ammonia (R00485, EC 3.5.1.1). Catalysed by L-asparaginase: ansA (MPHASIOC01_000999), ansB (MPHASIOC01_004769); L-asparaginase / beta-aspartyl-peptidase: MPHASIOC01_000526.
L-Asparagine <=> L-Aspartate. ATP + L-Aspartate + L-Glutamine + H2O <=> AMP + Diphosphate + L-Asparagine + L-Glutamate (R00578, EC 6.3.5.4). Catalysed by asparagine synthase (glutamine-hydrolysing): asnB (MPHASIOC01_003915).
ITP <=> IDP. ITP + H2O <=> IDP + Orthophosphate (R00719, EC 3.6.1.73). Catalysed by inosine/xanthosine triphosphatase: yjjX (MPHASIOC01_004589).
ITP <=> IMP. ITP + H2O <=> IMP + Diphosphate (R00720, EC 3.6.1.66). Catalysed by XTP/dITP diphosphohydrolase: MPHASIOC01_003347; nucleoside triphosphate diphosphatase: mazG.
ITP <=> IDP. ATP + IDP <=> ADP + ITP (R00722, EC 2.7.4.6). Catalysed by nucleoside-diphosphate kinase: ndk.
Ethanol <=> Acetaldehyde. Ethanol + NADP+ <=> Acetaldehyde + NADPH + H+ (R00746, EC 1.1.1.2). Catalysed by alcohol/geraniol dehydrogenase (NADP+): MPHASIOC01_004844; alcohol dehydrogenase (NADP+): MPHASIOC01_002096.
Ethanol <=> Acetaldehyde. Ethanol + NAD+ <=> Acetaldehyde + NADH + H+ (R00754, EC 1.1.1.1). Catalysed by S-(hydroxymethyl)glutathione dehydrogenase / alcohol dehydrogenase: MPHASIOC01_000309; acetaldehyde dehydrogenase / alcohol dehydrogenase: adhE; alcohol dehydrogenase, propanol-preferring: adhP; alcohol dehydrogenase: fucO, MPHASIOC01_001596.
Maltose 6'-phosphate <=> D-Glucose 6-phosphate. H2O + Maltose 6'-phosphate <=> D-Glucose + D-Glucose 6-phosphate (R00838, EC 3.2.1.122). Catalysed by maltose-6'-phosphate glucosidase: MPHASIOC01_004777.
Mannitol <=> D-Fructose. Mannitol + NAD+ <=> D-Fructose + NADH + H+ (R00868, EC 1.1.1.11). Catalysed by D-arabinitol 4-dehydrogenase: MPHASIOC01_004791.
D-Ribose <=> D-Ribose 5-phosphate. ATP + D-Ribose <=> ADP + D-Ribose 5-phosphate (R01051, EC 2.7.1.15). Catalysed by ribokinase: MPHASIOC01_004734, rbsK (MPHASIOC01_005462).
ADP-ribose <=> D-Ribose 5-phosphate. ADP-ribose + H2O <=> AMP + D-Ribose 5-phosphate (R01054, EC 3.6.1.13, 3.6.1.-). Catalysed by ADP-ribose diphosphatase: nudF (MPHASIOC01_003510); ADP compounds hydrolase: nudE (MPHASIOC01_003843).
Butanal <=> Butanoyl-CoA. Butanal + CoA + NAD+ <=> Butanoyl-CoA + NADH + H+ (R01172, EC 1.2.1.10). Catalysed by acetaldehyde dehydrogenase / alcohol dehydrogenase: adhE; acetaldehyde dehydrogenase: MPHASIOC01_003442.
2-Oxosuccinamate <=> Oxaloacetate. 2-Oxosuccinamate + H2O <=> Oxaloacetate + Ammonia (R00348, EC 3.5.1.3). Catalysed by omega-amidase: MPHASIOC01_004390.
Phenyllactate <=> Phenylpyruvate. Phenyllactate + NAD+ <=> Phenylpyruvate + NADH + H+ (R01370, EC 1.1.1.237). Catalysed by hydroxycarboxylate dehydrogenase B: MPHASIOC01_003540.
Phenyllactate <=> Phenylpyruvate. Phenyllactate + NADP+ <=> Phenylpyruvate + NADPH + H+ (R01371, EC 1.1.1.237). Catalysed by hydroxycarboxylate dehydrogenase B: MPHASIOC01_003540.
Acyl-[acyl-carrier protein] <=> trans-2,3-Dehydroacyl-[acyl-carrier protein]. Acyl-[acyl-carrier protein] + NADP+ <=> trans-2,3-Dehydroacyl-[acyl-carrier protein] + NADPH + H+ (R01404, EC 1.3.1.10). Catalysed by enoyl-[acyl-carrier protein] reductase I: fabI.
5-Methylcytosine <=> Thymine. 5-Methylcytosine + H2O <=> Thymine + Ammonia (R01411, EC 3.5.4.1). Catalysed by cytosine/creatinine deaminase: MPHASIOC01_003828.
D-Xylonate <=> 2-Dehydro-3-deoxy-D-xylonate. D-Xylonate <=> 2-Dehydro-3-deoxy-D-xylonate + H2O (R02429, EC 4.2.1.82). Catalysed by xylonate dehydratase: MPHASIOC01_002171.
2-Dehydro-3-deoxy-D-xylonate <=> Pyruvate. 2-Dehydro-3-deoxy-D-xylonate <=> Pyruvate + Glycolaldehyde (R01782, EC 4.1.2.28). Catalysed by 2-dehydro-3-deoxy-D-pentonate aldolase: dapA (MPHASIOC01_002172).
D-Xylose <=> D-Xylulose (R01432, EC 5.3.1.5). Catalysed by xylose isomerase: xylA.
Cob(I)alamin <=> Cobamide coenzyme. ATP + Cob(I)alamin <=> Triphosphate + Cobamide coenzyme (R01492, EC 2.5.1.17). Catalysed by cob(I)alamin adenosyltransferase: cobO.
Deoxycytidine <=> dCMP. dCMP + H2O <=> Deoxycytidine + Orthophosphate (R01664, EC 3.1.3.5, 3.1.3.89, 3.1.3.-). Catalysed by 5'-nucleotidase: MPHASIOC01_003914; 5'/3'-nucleotidase: surE; 5'-nucleotidase: MPHASIOC01_002554; 5'-deoxynucleotidase: yfbR; pyrimidine 5'-nucleotidase: yjjG.
Pyridoxal <=> Pyridoxine. Pyridoxine + NADP+ <=> Pyridoxal + NADPH + H+ (R01708, EC 1.1.1.65). Catalysed by pyridoxine 4-dehydrogenase: MPHASIOC01_001313.
Pyridoxal <=> Pyridoxamine. Pyridoxamine + H2O + Oxygen <=> Pyridoxal + Ammonia + Hydrogen peroxide (R01710, EC 1.4.3.5). Catalysed by pyridoxamine 5'-phosphate oxidase: pdxH.
Pyridoxal <=> Pyridoxine. Pyridoxine + Oxygen <=> Pyridoxal + Hydrogen peroxide (R01711, EC 1.4.3.5). Catalysed by pyridoxamine 5'-phosphate oxidase: pdxH.
(R)-S-Lactoylglutathione <=> (R)-Lactate. (R)-S-Lactoylglutathione + H2O <=> Glutathione + (R)-Lactate (R01736, EC 3.1.2.6). Catalysed by hydroxyacylglutathione hydrolase: MPHASIOC01_000610, gloB (MPHASIOC01_004409).
2-Keto-D-gluconic acid <=> D-Gluconic acid. D-Gluconic acid + NADP+ <=> 2-Keto-D-gluconic acid + NADPH + H+ (R01739, EC 1.1.1.215). Catalysed by glyoxylate/hydroxypyruvate/2-ketogluconate reductase: ghrB.
O-Acetyl-L-homoserine <=> L-Homoserine. Acetyl-CoA + L-Homoserine <=> CoA + O-Acetyl-L-homoserine (R01776, EC 2.3.1.31). Catalysed by homoserine O-succinyltransferase/O-acetyltransferase: metA.
Glutathionylspermidine <=> Spermidine + Glutathione. ATP + Glutathione + Spermidine <=> ADP + Orthophosphate + Glutathionylspermidine (R01917, EC 6.3.1.8). Catalysed by glutathionylspermidine amidase/synthetase: gss (MPHASIOC01_001671).
Glutathionylspermidine <=> Spermidine + Glutathione. Glutathionylspermidine + H2O <=> Glutathione + Spermidine (R01918, EC 3.5.1.78). Catalysed by glutathionylspermidine amidase/synthetase: gss.
